# Cardiolipin Biosynthesis CL(13:0/a-13:0/i-18:0/24:0) (SMP0270782)

Organism: Mus musculus
Category: Metabolite Pathway / Metabolic

## Summary
Cardiolipin (CL) is an important component of the inner mitochondrial membrane where it constitutes about 20% of the total lipid composition. It is essential for the optimal function of numerous enzymes that are involved in mitochondrial energy metabolism (Wikipedia). Cardiolipin biosynthesis occurs mainly in the mitochondria, but there also exists an alternative synthesis route for CDP-diacylglycerol that takes place in the endoplasmic reticulum. This second route may supplement this pathway. All membrane-localized enzymes are coloured dark green in the image. First, dihydroxyacetone phosphate (or glycerone phosphate) from glycolysis is used by the cytosolic enzyme glycerol-3-phosphate dehydrogenase [NAD(+)] to synthesize sn-glycerol 3-phosphate. Second, the mitochondrial outer membrane enzyme glycerol-3-phosphate acyltransferase esterifies an acyl-group to the sn-1 position of sn-glycerol 3-phosphate to form 1-acyl-sn-glycerol 3-phosphate (lysophosphatidic acid or LPA). Third, the enzyme 1-acyl-sn-glycerol-3-phosphate acyltransferase converts LPA into phosphatidic acid (PA or 1,2-diacyl-sn-glycerol 3-phosphate) by esterifying an acyl-group to the sn-2 position of the glycerol backbone. PA is then transferred to the inner mitochondrial membrane to continue cardiolipin synthesis. Fourth, magnesium-dependent phosphatidate cytidylyltransferase catalyzes the conversion of PA into CDP-diacylglycerol. Fifth, CDP-diacylglycerol--glycerol-3-phosphate 3-phosphatidyltransferase synthesizes phosphatidylglycerophosphate (PGP). Sixth, phosphatidylglycerophosphatase and protein-tyrosine phosphatase dephosphorylates PGP to form phosphatidylglycerol (PG). Last, cardiolipin synthase catalyzes the synthesis of cardiolipin by transferring a phosphatidyl group from a second CDP-diacylglycerol to PG. It requires a divalent metal cation cofactor.

## References
PMID 3027100, PMID 3755721, PMID 3015943, PMID 1721057, PMID 16682971, PMID 16141072